Pathway: Metabolic pathways - Rickettsia parkeri (part 3 of 3)
KEGG pathway rpp01100
Organism: Rickettsia parkeri (Prokaryotes > Bacteria > Alphaproteobacteria > Rickettsia)
Derived from the reference map by orthology, which does not show that the pathway is active here.

## Further reactions
  Malonyl-[acyl-carrier protein] + Hexadecanoyl-[acp] <=> 3-Oxostearoyl-[acp]. Hexadecanoyl-[acp] + Malonyl-[acyl-carrier protein] <=> 3-Oxostearoyl-[acp] + Acyl-carrier protein + CO2 (R07762, EC 2.3.1.179). Catalysed by 3-oxoacyl-[acyl-carrier-protein] synthase II: MC1_06570.
  3-Oxostearoyl-[acp] <=> (3R)-3-Hydroxyoctadecanoyl-[acyl-carrier protein]. 3-Oxostearoyl-[acp] + NADPH + H+ <=> (3R)-3-Hydroxyoctadecanoyl-[acyl-carrier protein] + NADP+ (R07763, EC 1.1.1.100). Catalysed by 3-oxoacyl-[acyl-carrier protein] reductase: fabG.
  (3R)-3-Hydroxyoctadecanoyl-[acyl-carrier protein] <=> (2E)-Octadecenoyl-[acp]. (3R)-3-Hydroxyoctadecanoyl-[acyl-carrier protein] <=> (2E)-Octadecenoyl-[acp] + H2O (R07764, EC 2.3.1.-, 4.2.1.-). Catalysed by 3-hydroxyacyl-[acyl-carrier-protein] dehydratase: fabZ.
  (2E)-Octadecenoyl-[acp] <=> Octadecanoyl-[acyl-carrier protein]. (2E)-Octadecenoyl-[acp] + NADH + H+ <=> Octadecanoyl-[acyl-carrier protein] + NAD+ (R07765, EC 1.3.1.9). Catalysed by enoyl-[acyl-carrier protein] reductase I: MC1_02790.
  CoA <=> Acyl-carrier protein. CoA + Apo-[acyl-carrier protein] <=> Adenosine 3',5'-bisphosphate + Acyl-carrier protein (R01625, EC 2.7.8.7). Catalysed by holo-[acyl-carrier protein] synthase: acpS (MC1_04950).
  Acetoacetyl-CoA <=> Acetoacetate. Succinyl-CoA + Acetoacetate <=> Succinate + Acetoacetyl-CoA (R00410, EC 2.8.3.5). Catalysed by 3-oxoacid CoA-transferase subunit A: MC1_05065; 3-oxoacid CoA-transferase subunit B: MC1_05070.
  2-Oxoglutarate <=> L-Glutamate. L-Glutamate + NAD+ + H2O <=> 2-Oxoglutarate + Ammonia + NADH + H+ (R00243, EC 1.4.1.2). Catalysed by glutamate dehydrogenase: MC1_06520.
  (4R)-4-Hydroxy-2-oxoglutarate <=> L-erythro-4-Hydroxyglutamate. L-erythro-4-Hydroxyglutamate + 2-Oxoglutarate <=> (4R)-4-Hydroxy-2-oxoglutarate + L-Glutamate (R05052, EC 2.6.1.1). Catalysed by aspartate aminotransferase: MC1_00690.
  alpha-D-Ribose 1,2-cyclic phosphate 5-phosphate <=> D-Ribose 1,5-bisphosphate. alpha-D-Ribose 1,2-cyclic phosphate 5-phosphate + H2O <=> D-Ribose 1,5-bisphosphate (R10205, EC 3.1.4.55). Catalysed by phosphoribosyl 1,2-cyclic phosphate phosphodiesterase: MC1_07425.
  Pyruvate <=> Acetyl-CoA. Pyruvate + CoA + NAD+ <=> Acetyl-CoA + CO2 + NADH + H+ (R00209, EC 1.2.1.104). Catalysed by pyruvate dehydrogenase E1 component subunit alpha: MC1_01935; pyruvate dehydrogenase E1 component subunit beta: MC1_01940; dihydrolipoyl dehydrogenase: MC1_04350, MC1_06830; pyruvate dehydrogenase E2 component (dihydrolipoyllysine-residue acetyltransferase): MC1_03885.
  L-Cysteate <=> 3-Sulfopyruvate. L-Cysteate + 2-Oxoglutarate <=> 3-Sulfopyruvate + L-Glutamate (R02433, EC 2.6.1.1). Catalysed by aspartate aminotransferase: MC1_00690.
  D-Alanine <=> D-Alanyl-D-alanine. ATP + 2 D-Alanine <=> ADP + Orthophosphate + D-Alanyl-D-alanine (R01150, EC 6.3.2.4). Catalysed by D-alanine-D-alanine ligase: ddl (MC1_01870).
  3-Sulfinylpyruvate <=> 3-Sulfino-L-alanine. 3-Sulfino-L-alanine + 2-Oxoglutarate <=> 3-Sulfinylpyruvate + L-Glutamate (R02619, EC 2.6.1.1). Catalysed by aspartate aminotransferase: MC1_00690.
  L-Cysteine + [Enzyme]-cysteine <=> [Enzyme]-S-sulfanylcysteine. [Enzyme]-cysteine + L-Cysteine <=> [Enzyme]-S-sulfanylcysteine + L-Alanine (R07460, EC 2.8.1.7). Catalysed by cysteine desulfurase: MC1_04150, MC1_04155.
  Mercaptopyruvate <=> L-Cysteine. L-Cysteine + 2-Oxoglutarate <=> Mercaptopyruvate + Glutamate (R00896, EC 2.6.1.1). Catalysed by aspartate aminotransferase: MC1_00690.
  2-Oxoglutarate <=> Succinyl-CoA. 2-Oxoglutarate + CoA + NAD+ <=> Succinyl-CoA + CO2 + NADH + H+ (R08549, EC 1.2.1.105). Catalysed by 2-oxoglutarate dehydrogenase E1 component: sucA; dihydrolipoyl dehydrogenase: MC1_04350, MC1_06830; 2-oxoglutarate dehydrogenase E2 component (dihydrolipoamide succinyltransferase): MC1_01285.
  Phosphatidylcholine <=> Phosphatidate. Phosphatidylcholine + H2O <=> Phosphatidate + Choline (R01310, EC 3.1.4.4). Catalysed by phospholipase D: MC1_07020.
  Mandelonitrile <=> Prunasin. Prunasin + H2O <=> Mandelonitrile + D-Glucose (R02558, EC 3.2.1.21). Catalysed by beta-glucosidase: MC1_06080.
  Prunasin <=> Amygdalin. Prunasin + D-Glucose <=> Amygdalin + H2O (R02985, EC 3.2.1.21). Catalysed by beta-glucosidase: MC1_06080.
  Quercetin <=> Isoquercitrin. Isoquercitrin + H2O <=> Quercetin + beta-D-Glucose (R13065, EC 3.2.1.21). Catalysed by beta-glucosidase: MC1_06080.
  Itaconate <=> Itaconyl-CoA. ATP + Itaconate + CoA <=> ADP + Orthophosphate + Itaconyl-CoA (R02404, EC 6.2.1.5). Catalysed by succinyl-CoA synthetase alpha subunit: MC1_03375; succinyl-CoA synthetase beta subunit: sucC.
  Guanosine 3'-diphosphate 5'-triphosphate <=> Guanosine 3',5'-bis(diphosphate). Guanosine 3'-diphosphate 5'-triphosphate + H2O <=> Guanosine 3',5'-bis(diphosphate) + Orthophosphate (R03409, EC 3.6.1.11, 3.6.1.40). Catalysed by exopolyphosphatase / guanosine-5'-triphosphate,3'-diphosphate pyrophosphatase: MC1_02210.
  Guanosine 3',5'-bis(diphosphate) <=> GDP. Guanosine 3',5'-bis(diphosphate) + H2O <=> GDP + Diphosphate (R00336, EC 3.1.7.2). Catalysed by guanosine-3',5'-bis(diphosphate) 3'-pyrophosphohydrolase: MC1_04000.
  dGTP <=> Deoxyguanosine. dGTP + H2O <=> Deoxyguanosine + Triphosphate (R01856, EC 3.1.5.1). Catalysed by dGTPase: MC1_00560.
  Dihydrofolate <=> Folate. Dihydrofolate + NAD+ <=> Folate + NADH + H+ (R02235, EC 1.5.1.3). Catalysed by dihydrofolate reductase: MC1_00240.
  Folate <=> Tetrahydrofolate. Tetrahydrofolate + 2 NAD+ <=> Folate + 2 NADH + 2 H+ (R00937, EC 1.5.1.3). Catalysed by dihydrofolate reductase: MC1_00240.
  Folinic acid <=> 5,10-Methenyltetrahydrofolate. ATP + Folinic acid + H+ <=> ADP + Orthophosphate + 5,10-Methenyltetrahydrofolate (R02301, EC 6.3.3.2). Catalysed by 5-formyltetrahydrofolate cyclo-ligase: MC1_04345.
  Tetrahydrofolate <=> 10-Formyltetrahydrofolate. L-Methionyl-tRNA + 10-Formyltetrahydrofolate <=> Tetrahydrofolate + N-Formylmethionyl-tRNA (R03940, EC 2.1.2.9). Catalysed by methionyl-tRNA formyltransferase: fmt (MC1_01570).
  Folate <=> Tetrahydrofolate. Tetrahydrofolate + 2 NADP+ <=> Folate + 2 NADPH + 2 H+ (R00940, EC 1.5.1.3). Catalysed by dihydrofolate reductase: MC1_00240.
  Dihydrofolate <=> Folate. Dihydrofolate + NADP+ <=> Folate + NADPH + H+ (R02236, EC 1.5.1.3). Catalysed by dihydrofolate reductase: MC1_00240.
  Adenosine <=> Adenine. Adenosine + Orthophosphate <=> Adenine + alpha-D-Ribose 1-phosphate (R01561, EC 2.4.2.1). Catalysed by purine-nucleoside/S-methyl-5'-thioadenosine phosphorylase / adenosine deaminase: MC1_03760.
  dADP <=> dAMP. ATP + dAMP <=> ADP + dADP (R01547, EC 2.7.4.3). Catalysed by adenylate kinase: adk.
  Dimethylallyl diphosphate <=> tRNA containing 6-isopentenyladenosine. Dimethylallyl diphosphate + tRNA adenine <=> Diphosphate + tRNA containing 6-isopentenyladenosine (R01122, EC 2.5.1.75). Catalysed by tRNA dimethylallyltransferase: miaA (MC1_03685).
  CTP <=> CMP. CTP + H2O <=> CMP + Diphosphate (R00515, EC 3.6.1.-). Catalysed by nucleoside triphosphate pyrophosphatase: MC1_07000.
  CDP <=> CMP. ATP + CMP <=> ADP + CDP (R00512, EC 2.7.4.25). Catalysed by CMP/dCMP kinase: cmk (MC1_03965).
  dCTP <=> dUTP. dCTP + H2O <=> dUTP + Ammonia (R02325, EC 3.5.4.13). Catalysed by dCTP deaminase: dcd (MC1_00590).
  dUDP <=> dUMP. ATP + dUMP <=> ADP + dUDP (R02098, EC 2.7.4.9). Catalysed by dTMP kinase: tmk.
  L-Serine <=> 5,10-Methylenetetrahydromethanopterin. L-Serine + 5,6,7,8-Tetrahydromethanopterin <=> 5,10-Methylenetetrahydromethanopterin + Glycine + H2O (R09099, EC 2.1.2.1). Catalysed by glycine hydroxymethyltransferase: glyA.
  Uroporphyrinogen I <=> Coproporphyrinogen I. Uroporphyrinogen I <=> Coproporphyrinogen I + 4 CO2 (R04972, EC 4.1.1.37). Catalysed by uroporphyrinogen decarboxylase: hemE.
  Heme <=> Heme O. Heme + H2O + trans,trans-Farnesyl diphosphate <=> Heme O + Diphosphate (R07411, EC 2.5.1.141). Catalysed by heme o synthase: MC1_02645.
  Heme O <=> Heme A. Heme O + H2O + 2 Acceptor <=> Heme A + 2 Reduced acceptor (R07412, EC 1.17.99.9). Catalysed by heme a synthase: MC1_01915.
  UMP <=> UTP. UTP + H2O <=> UMP + Diphosphate (R00662, EC 3.6.1.-). Catalysed by nucleoside triphosphate pyrophosphatase: MC1_07000.
  Thiamin diphosphate <=> Thiamin triphosphate. Thiamin diphosphate + ADP <=> Thiamin triphosphate + AMP (R11319, EC 2.7.4.3). Catalysed by adenylate kinase: adk.
  Inositol 1-phosphate <=> myo-Inositol. Inositol 1-phosphate + H2O <=> myo-Inositol + Orthophosphate (R01185, EC 3.1.3.25). Catalysed by myo-inositol-1(or 4)-monophosphatase: MC1_01815.
  2-Polyprenyl-6-methoxyphenol <=> 2-Polyprenyl-6-methoxy-1,4-benzoquinone. 2-Polyprenyl-6-methoxyphenol + Oxygen <=> 2-Polyprenyl-6-methoxy-1,4-benzoquinone + H2O (R08773, EC 1.14.13.-). Catalysed by 2-octaprenyl-6-methoxyphenol hydroxylase: MC1_04775.
  2-Polyprenyl-6-methoxy-1,4-benzoquinone <=> 2-Polyprenyl-3-methyl-6-methoxy-1,4-benzoquinone. 2-Polyprenyl-6-methoxy-1,4-benzoquinone + S-Adenosyl-L-methionine <=> 2-Polyprenyl-3-methyl-6-methoxy-1,4-benzoquinone + S-Adenosyl-L-homocysteine (R08774). Catalysed by demethylmenaquinone methyltransferase / 2-methoxy-6-polyprenyl-1,4-benzoquinol methylase: ubiE.
  2-Polyprenyl-3-methyl-6-methoxy-1,4-benzoquinone <=> 2-Polyprenyl-3-methyl-5-hydroxy-6-methoxy-1,4-benzoquinone. 2-Polyprenyl-3-methyl-6-methoxy-1,4-benzoquinone + Reduced acceptor + Oxygen <=> 2-Polyprenyl-3-methyl-5-hydroxy-6-methoxy-1,4-benzoquinone + Acceptor + H2O (R08775, EC 1.14.13.-). Catalysed by 3-demethoxyubiquinol 3-hydroxylase: MC1_01355.
  Links Ubiquinol and Ubiquinone. 2 Ubiquinol + Oxygen + 4 H+ <=> 2 Ubiquinone + 2 H2O + 4 H+ (R11325, EC 7.1.1.7). Catalysed by cytochrome bd ubiquinol oxidase subunit I: MC1_01625; cytochrome bd ubiquinol oxidase subunit II: MC1_01630.
  meso-2,6-Diaminoheptanedioate <=> UDP-N-acetylmuramoyl-L-alanyl-gamma-D-glutamyl-meso-2,6-diaminopimelate. ATP + UDP-N-acetylmuramoyl-L-alanyl-D-glutamate + meso-2,6-Diaminoheptanedioate <=> ADP + Orthophosphate + UDP-N-acetylmuramoyl-L-alanyl-gamma-D-glutamyl-meso-2,6-diaminopimelate (R02788, EC 6.3.2.13). Catalysed by UDP-N-acetylmuramoyl-L-alanyl-D-glutamate--2,6-diaminopimelate ligase: murE (MC1_05100).
  UDP-N-acetylmuramoyl-L-alanyl-gamma-D-glutamyl-meso-2,6-diaminopimelate <=> UDP-N-acetylmuramoyl-L-alanyl-D-glutamyl-6-carboxy-L-lysyl-D-alanyl-D-alanine. ATP + UDP-N-acetylmuramoyl-L-alanyl-gamma-D-glutamyl-meso-2,6-diaminopimelate + D-Alanyl-D-alanine <=> ADP + Orthophosphate + UDP-N-acetylmuramoyl-L-alanyl-D-glutamyl-6-carboxy-L-lysyl-D-alanyl-D-alanine (R04617, EC 6.3.2.10). Catalysed by UDP-N-acetylmuramoyl-tripeptide--D-alanyl-D-alanine ligase: MC1_05095.
  UDP-N-acetylmuramoyl-L-alanyl-D-glutamyl-6-carboxy-L-lysyl-D-alanyl-D-alanine <=> Undecaprenyl-diphospho-N-acetylmuramoyl-L-alanyl-D-glutamyl-meso-2,6-diaminopimeloyl-D-alanyl-D-alanine. UDP-N-acetylmuramoyl-L-alanyl-D-glutamyl-6-carboxy-L-lysyl-D-alanyl-D-alanine + di-trans,poly-cis-Undecaprenyl phosphate <=> UMP + Undecaprenyl-diphospho-N-acetylmuramoyl-L-alanyl-D-glutamyl-meso-2,6-diaminopimeloyl-D-alanyl-D-alanine (R05630, EC 2.7.8.13). Catalysed by phospho-N-acetylmuramoyl-pentapeptide-transferase: mraY (MC1_05090).
  Undecaprenyl-diphospho-N-acetylmuramoyl-L-alanyl-D-glutamyl-meso-2,6-diaminopimeloyl-D-alanyl-D-alanine <=> Undecaprenyl-diphospho-N-acetylmuramoyl-(N-acetylglucosamine)-L-alanyl-D-glutamyl-meso-2,6-diaminopimeloyl-D-alanyl-D-alanine. Undecaprenyl-diphospho-N-acetylmuramoyl-L-alanyl-D-glutamyl-meso-2,6-diaminopimeloyl-D-alanyl-D-alanine + UDP-N-acetyl-alpha-D-glucosamine <=> Undecaprenyl-diphospho-N-acetylmuramoyl-(N-acetylglucosamine)-L-alanyl-D-glutamyl-meso-2,6-diaminopimeloyl-D-alanyl-D-alanine + UDP (R05032, EC 2.4.1.227). Catalysed by UDP-N-acetylglucosamine--N-acetylmuramyl-(pentapeptide) pyrophosphoryl-undecaprenol N-acetylglucosamine transferase: murG (MC1_03160).
  Cellobiose <=> D-Glucose. Cellobiose + H2O <=> 2 D-Glucose (R00306, EC 3.2.1.21). Catalysed by beta-glucosidase: MC1_06080.
  Cellodextrin <=> Cellobiose. Cellodextrin + (n-2) H2O <=> (n-2) D-Glucose + Cellobiose (R02887, EC 3.2.1.21). Catalysed by beta-glucosidase: MC1_06080.
  beta-D-Glucoside <=> D-Glucose. beta-D-Glucoside + H2O <=> D-Glucose + ROH (R03527, EC 3.2.1.21). Catalysed by beta-glucosidase: MC1_06080.
  NAD+ <=> NADP+. ATP + NAD+ <=> ADP + NADP+ (R00104, EC 2.7.1.23). Catalysed by NAD+ kinase: ppnK (MC1_03455).
  NAD+ <=> NADP+. NADPH + NAD+ + H+ <=> NADP+ + NADH + H+ (R13176, EC 7.1.1.1). Catalysed by proton-translocating NAD(P)+ transhydrogenase subunit alpha: MC1_07355, MC1_07360; proton-translocating NAD(P)+ transhydrogenase subunit beta: MC1_00615.
  dGDP <=> dGMP. ATP + dGMP <=> ADP + dGDP (R02090, EC 2.7.4.8). Catalysed by guanylate kinase: gmk.
  dCDP <=> dCMP. ATP + dCMP <=> ADP + dCDP (R01665, EC 2.7.4.25). Catalysed by CMP/dCMP kinase: cmk.
  L-Alanine <=> D-Alanine (R00401, EC 5.1.1.1). Catalysed by alanine racemase: alr (MC1_00720).
  dTTP <=> dTMP. dTTP + H2O <=> dTMP + Diphosphate (R11323, EC 3.6.1.-). Catalysed by nucleoside triphosphate pyrophosphatase: MC1_07000.
  Biotin <=> Biotinyl-5'-AMP. ATP + Biotin <=> Diphosphate + Biotinyl-5'-AMP (R01074, EC 6.3.4.15). Catalysed by BirA family transcriptional regulator, biotin operon repressor / biotin---[acetyl-CoA-carboxylase] ligase: MC1_03845.
  Biotinyl-5'-AMP <=> Holo-[carboxylase]. Biotinyl-5'-AMP + Apo-[carboxylase] <=> AMP + Holo-[carboxylase] (R05145, EC 6.3.4.15). Catalysed by BirA family transcriptional regulator, biotin operon repressor / biotin---[acetyl-CoA-carboxylase] ligase: MC1_03845.
  Tetrahydrobiopterin <=> 7,8-Dihydrobiopterin. Tetrahydrobiopterin + NADP+ <=> 7,8-Dihydrobiopterin + NADPH + H+ (R11765, EC 1.5.1.3). Catalysed by dihydrofolate reductase: MC1_00240.
  Naringenin <=> Naringenin 7-O-beta-D-glucoside. Naringenin 7-O-beta-D-glucoside + H2O <=> Naringenin + beta-D-Glucose (R13081, EC 3.2.1.21). Catalysed by beta-glucosidase: MC1_06080.
  (S)-4-Hydroxymandelonitrile <=> Dhurrin. Dhurrin + H2O <=> (S)-4-Hydroxymandelonitrile + beta-D-Glucose (R10035, EC 3.2.1.21). Catalysed by beta-glucosidase: MC1_06080.
  Reduced FMN <=> Prenylated FMNH2. Dimethylallyl phosphate + Reduced FMN <=> Prenylated FMNH2 + Orthophosphate (R11225, EC 2.5.1.129). Catalysed by flavin prenyltransferase: MC1_04505.
  myo-Inositol 4-phosphate <=> myo-Inositol. myo-Inositol 4-phosphate + H2O <=> myo-Inositol + Orthophosphate (R01186, EC 3.1.3.25). Catalysed by myo-inositol-1(or 4)-monophosphatase: MC1_01815.
  3'-Phosphoadenylyl sulfate <=> Adenylyl sulfate. 3'-Phosphoadenylyl sulfate + H2O <=> Adenylyl sulfate + Orthophosphate (R00508, EC 3.1.3.7). Catalysed by 3'(2'), 5'-bisphosphate nucleotidase: MC1_02255.
  sn-Glycerol 3-phosphate <=> Glycerone phosphate. sn-Glycerol 3-phosphate + NAD+ <=> Glycerone phosphate + NADH + H+ (R00842, EC 1.1.1.94). Catalysed by glycerol-3-phosphate dehydrogenase (NAD(P)+): gpsA (MC1_03465).
  sn-Glycerol 3-phosphate <=> Glycerone phosphate. sn-Glycerol 3-phosphate + NADP+ <=> Glycerone phosphate + NADPH + H+ (R00844, EC 1.1.1.94). Catalysed by glycerol-3-phosphate dehydrogenase (NAD(P)+): gpsA.
  Phosphatidylethanolamine <=> Phosphatidate. Phosphatidylethanolamine + H2O <=> Ethanolamine + Phosphatidate (R02051, EC 3.1.4.4). Catalysed by phospholipase D: MC1_07020.
  CDP-diacylglycerol <=> Phosphatidylglycerophosphate. CDP-diacylglycerol + sn-Glycerol 3-phosphate <=> CMP + Phosphatidylglycerophosphate (R01801, EC 2.7.8.5). Catalysed by CDP-diacylglycerol---glycerol-3-phosphate 3-phosphatidyltransferase: MC1_00460.
  Phosphatidylglycerophosphate <=> Phosphatidylglycerol. Phosphatidylglycerophosphate + H2O <=> Phosphatidylglycerol + Orthophosphate (R02029, EC 3.1.3.27). Catalysed by phosphatidylglycerophosphatase A: MC1_06455.
  Cys-Gly <=> Glycine + L-Cysteine. Cys-Gly + H2O <=> L-Cysteine + Glycine (R00899, EC 3.4.11.1). Catalysed by leucyl aminopeptidase: MC1_01030.
  Glutathione <=> R-S-Glutathione. RX + Glutathione <=> Halide + R-S-Glutathione (R03522, EC 2.5.1.18). Catalysed by glutathione S-transferase: MC1_03795.
  R-S-Cysteinylglycine <=> S-Substituted L-cysteine. R-S-Cysteinylglycine + H2O <=> S-Substituted L-cysteine + Glycine (R04951, EC 3.4.11.1). Catalysed by leucyl aminopeptidase: MC1_01030.
  ITP <=> IDP. ATP + IDP <=> ADP + ITP (R00722, EC 2.7.4.6). Catalysed by nucleoside-diphosphate kinase: ndk.
  Acyl-[acyl-carrier protein] <=> trans-2,3-Dehydroacyl-[acyl-carrier protein]. Acyl-[acyl-carrier protein] + NADP+ <=> trans-2,3-Dehydroacyl-[acyl-carrier protein] + NADPH + H+ (R01404, EC 1.3.1.10). Catalysed by enoyl-[acyl-carrier protein] reductase I: MC1_02790.
  3-Oxoacyl-[acyl-carrier protein] <=> (3R)-3-Hydroxyacyl-[acyl-carrier protein]. (3R)-3-Hydroxyacyl-[acyl-carrier protein] + NADP+ <=> 3-Oxoacyl-[acyl-carrier protein] + NADPH + H+ (R02767, EC 1.1.1.100). Catalysed by 3-oxoacyl-[acyl-carrier protein] reductase: fabG.
  (3R)-3-Hydroxyacyl-[acyl-carrier protein] <=> trans-2,3-Dehydroacyl-[acyl-carrier protein]. (3R)-3-Hydroxyacyl-[acyl-carrier protein] <=> trans-2,3-Dehydroacyl-[acyl-carrier protein] + H2O (R10208, EC 4.2.1.59). Catalysed by 3-hydroxyacyl-[acyl-carrier-protein] dehydratase: fabZ.
  UDP-N-acetylmuramoyl-L-alanine <=> UDP-N-acetylmuramoyl-L-alanyl-D-glutamate. ATP + UDP-N-acetylmuramoyl-L-alanine + D-Glutamate <=> ADP + Orthophosphate + UDP-N-acetylmuramoyl-L-alanyl-D-glutamate (R02783, EC 6.3.2.9). Catalysed by UDP-N-acetylmuramoylalanine--D-glutamate ligase: murD (MC1_03150).
  UDP-N-acetylmuramoyl-L-alanyl-gamma-D-glutamyl-L-lysine <=> UDPMurNAc(oyl-L-Ala-D-gamma-Glu-L-Lys-D-Ala-D-Ala). ATP + UDP-N-acetylmuramoyl-L-alanyl-gamma-D-glutamyl-L-lysine + D-Alanyl-D-alanine <=> ADP + Orthophosphate + UDPMurNAc(oyl-L-Ala-D-gamma-Glu-L-Lys-D-Ala-D-Ala) (R04573, EC 6.3.2.10). Catalysed by UDP-N-acetylmuramoyl-tripeptide--D-alanyl-D-alanine ligase: MC1_05095.
  UDPMurNAc(oyl-L-Ala-D-gamma-Glu-L-Lys-D-Ala-D-Ala) <=> MurAc(oyl-L-Ala-D-gamma-Glu-L-Lys-D-Ala-D-Ala)-diphospho-undecaprenol. UDPMurNAc(oyl-L-Ala-D-gamma-Glu-L-Lys-D-Ala-D-Ala) + di-trans,poly-cis-Undecaprenyl phosphate <=> UMP + MurAc(oyl-L-Ala-D-gamma-Glu-L-Lys-D-Ala-D-Ala)-diphospho-undecaprenol (R05629, EC 2.7.8.13). Catalysed by phospho-N-acetylmuramoyl-pentapeptide-transferase: mraY.
  MurAc(oyl-L-Ala-D-gamma-Glu-L-Lys-D-Ala-D-Ala)-diphospho-undecaprenol <=> Undecaprenyl-diphospho-N-acetylmuramoyl-(N-acetylglucosamine)-L-alanyl-gamma-D-glutamyl-L-lysyl-D-alanyl-D-alanine. MurAc(oyl-L-Ala-D-gamma-Glu-L-Lys-D-Ala-D-Ala)-diphospho-undecaprenol + UDP-N-acetyl-alpha-D-glucosamine <=> Undecaprenyl-diphospho-N-acetylmuramoyl-(N-acetylglucosamine)-L-alanyl-gamma-D-glutamyl-L-lysyl-D-alanyl-D-alanine + UDP (R05662, EC 2.4.1.227). Catalysed by UDP-N-acetylglucosamine--N-acetylmuramyl-(pentapeptide) pyrophosphoryl-undecaprenol N-acetylglucosamine transferase: murG.
  UDP-N-acetylmuramoyl-L-alanine <=> UDP-N-acetylmuramate. ATP + UDP-N-acetylmuramate + L-Alanine <=> ADP + Orthophosphate + UDP-N-acetylmuramoyl-L-alanine (R03193, EC 6.3.2.8). Catalysed by UDP-N-acetylmuramate--alanine ligase: murC (MC1_01860).
  D-Allose 6-phosphate <=> D-Allulose 6-phosphate (R09030, EC 5.3.1.6). Catalysed by ribose 5-phosphate isomerase B: MC1_02265.
  Glutaminyl-tRNA <=> L-Glutamyl-tRNA(Gln). Glutaminyl-tRNA + L-Glutamate + Orthophosphate + ADP <=> L-Glutamyl-tRNA(Gln) + L-Glutamine + ATP + H2O (R03905, EC 6.3.5.7). Catalysed by aspartyl-tRNA(Asn)/glutamyl-tRNA(Gln) amidotransferase subunit A: gatA (MC1_01080); aspartyl-tRNA(Asn)/glutamyl-tRNA(Gln) amidotransferase subunit B: gatB (MC1_01075); aspartyl-tRNA(Asn)/glutamyl-tRNA(Gln) amidotransferase subunit C: gatC (MC1_01085).
  O-1-Alk-1-enyl-2-acyl-sn-glycero-3-phosphoethanolamine <=> 2-Acyl-1-(1-alkenyl)-sn-glycero-3-phosphate. O-1-Alk-1-enyl-2-acyl-sn-glycero-3-phosphoethanolamine + H2O <=> 2-Acyl-1-(1-alkenyl)-sn-glycero-3-phosphate + Ethanolamine (R07385, EC 3.1.4.4). Catalysed by phospholipase D: MC1_07020.
  L-Selenomethionine <=> Selenomethionyl-tRNA(Met). ATP + L-Selenomethionine + tRNA(Met) <=> AMP + Diphosphate + Selenomethionyl-tRNA(Met) (R04773, EC 6.1.1.10). Catalysed by methionyl-tRNA synthetase: MC1_05865.
  Linamarin <=> Acetone cyanohydrin. Linamarin + H2O <=> Acetone cyanohydrin + beta-D-Glucose (R10040, EC 3.2.1.21). Catalysed by beta-glucosidase: MC1_06080.
  (S)-2-Aminobutanoate <=> 2-Oxobutanoate. (S)-2-Aminobutanoate + 2-Oxoglutarate <=> 2-Oxobutanoate + L-Glutamate (R10991, EC 2.6.1.42). Catalysed by branched-chain amino acid aminotransferase: MC1_03355.
  H. pylori KDO2-lipid IVA <=> Stearoyl-KDO2-lipid IVA. Octadecanoyl-[acyl-carrier protein] + H. pylori KDO2-lipid IVA <=> Stearoyl-KDO2-lipid IVA + Acyl-carrier protein (R12193, EC 2.3.1.-). Catalysed by Kdo2-lipid IVA lauroyltransferase/acyltransferase: MC1_06105.
  Daidzin <=> Daidzein. Daidzin + H2O <=> Daidzein + beta-D-Glucose (R13051, EC 3.2.1.21). Catalysed by beta-glucosidase: MC1_06080.
  Acyl-[acyl-carrier protein] + Malonyl-[acyl-carrier protein] <=> 3-Oxoacyl-[acyl-carrier protein] + CO2 + Acyl-carrier protein (R02768, EC 2.3.1.179). Catalysed by 3-oxoacyl-[acyl-carrier-protein] synthase II: MC1_06570.

## Other genes on the map
  MC1_01995: Ubiquinol-cytochrome c reductase iron-sulfur subunit [K00411; EC 7.1.1.8]
  MC1_02000: cytochrome b [K00412]
  MC1_02010: cytochrome c1, heme protein precursor [K00413]
  MC1_00385: Acyl-CoA desaturase 1 [K00507; EC 1.14.19.1]
  MC1_00195: F0F1 ATP synthase subunit A [K02108]
  MC1_00175: F0F1 ATP synthase subunit B [K02109]
  MC1_00180: F0F1 ATP synthase subunit B' [K02109]
  MC1_00185: F0F1 ATP synthase subunit C [K02110]
  MC1_06820: F0F1 ATP synthase subunit alpha [K02111; EC 7.1.2.2, 7.2.2.1]
  MC1_06810: F0F1 ATP synthase subunit beta [K02112; EC 7.1.2.2, 7.2.2.1]
  MC1_06825: F0F1 ATP synthase subunit delta [K02113]
  atpC (MC1_06805): F0F1 ATP synthase subunit epsilon [K02114]
  MC1_06815: F0F1 ATP synthase subunit gamma [K02115]
  MC1_02295: cytochrome C oxidase assembly protein [K02258]
  MC1_03115: cytochrome c oxidase polypeptide I [K02274; EC 7.1.1.9]
  MC1_03125: cytochrome c oxidase polypeptide II [K02275; EC 7.1.1.9]
  MC1_01360: cytochrome c oxidase subunit III [K02276; EC 7.1.1.9]
  MC1_04815: penicillin-binding protein [K03587; EC 3.4.16.4]
  MC1_06865: Penicillin-binding protein 1A [K05366; EC 2.4.99.28, 3.4.16.4]
  MC1_04800: penicillin-binding protein [K05515; EC 3.4.16.4]
  MC1_03030: Penicillin-binding protein dacF precursor [K07258; EC 3.4.16.4]
  MC1_01890: cytochrome c [K08738]

## Modules complete in this genome
  Pyrimidine ribonucleotide biosynthesis, UMP => UDP/UTP,CDP/CTP (M00052)
  Deoxyribonucleotide biosynthesis, ADP/GDP/CDP/UDP => dATP/dGTP/dCTP/dUTP (M00053)
  NADH:quinone oxidoreductase, prokaryotes (M00144)
  Succinate dehydrogenase, prokaryotes (M00149)
  Citrate cycle, first carbon oxidation, oxaloacetate => 2-oxoglutarate (M00010)
  Citrate cycle, second carbon oxidation, 2-oxoglutarate => oxaloacetate (M00011)
  PRPP biosynthesis, ribose-5P => PRPP (M00005)
  Citrate cycle (TCA cycle, Krebs cycle) (M00009)
  Cytochrome bc1 complex respiratory unit (M00151)
  Cytochrome c oxidase, prokaryotes (M00155)
  F-type ATPase, prokaryotes and chloroplasts (M00157)
  Fatty acid biosynthesis, elongation (M00083)
  Pyruvate oxidation, pyruvate => acetyl-CoA (M00307)
  Phosphatidylethanolamine (PE) biosynthesis, PA => PS => PE (M00093)
  CAM (Crassulacean acid metabolism), light (M00169)
  Lipoic acid biosynthesis, plants and bacteria, octanoyl-ACP => dihydrolipoyl-E2/H (M00881)
  Pyrimidine deoxyribonucleotide biosynthesis, UDP => dTTP (M00938)
  PreQ1 biosynthesis, GTP => 7-Aminomethyl-7-deazaguanine (M00988)

## Related pathways
  Glycolysis / Gluconeogenesis; Citrate cycle (TCA cycle); Pentose phosphate pathway; Fructose and mannose metabolism; Fatty acid biosynthesis; Fatty acid degradation; Ubiquinone and other terpenoid-quinone biosynthesis; Oxidative phosphorylation; Arginine biosynthesis; Purine metabolism; Pyrimidine metabolism; Alanine, aspartate and glutamate metabolism; Glycine, serine and threonine metabolism; Monobactam biosynthesis; Cysteine and methionine metabolism; Valine, leucine and isoleucine degradation; Valine, leucine and isoleucine biosynthesis; Lysine biosynthesis; Lysine degradation; Benzoate degradation; Tryptophan metabolism; Phenylalanine, tyrosine and tryptophan biosynthesis; Selenocompound metabolism; Cyanoamino acid metabolism; D-Amino acid metabolism; Glutathione metabolism; Starch and sucrose metabolism; Amino sugar and nucleotide sugar metabolism; Streptomycin biosynthesis; Lipopolysaccharide biosynthesis; O-Antigen nucleotide sugar biosynthesis; Peptidoglycan biosynthesis; Inositol phosphate metabolism; Glycerophospholipid metabolism; Pyruvate metabolism; Glyoxylate and dicarboxylate metabolism; Propanoate metabolism; Butanoate metabolism; One carbon pool by folate; Methane metabolism; Carbon fixation by Calvin cycle; Other carbon fixation pathways; Thiamine metabolism; Nicotinate and nicotinamide metabolism; Pantothenate and CoA biosynthesis; Biotin metabolism; Lipoic acid metabolism; Folate biosynthesis; Porphyrin metabolism; Terpenoid backbone biosynthesis; Nitrogen metabolism; Degradation of flavonoids; Biosynthesis of unsaturated fatty acids
